A KEGG organism pathway
Organism: Dyadobacter endophyticus (Prokaryotes > Bacteria > Bacteroidota > Dyadobacter)
Derived from the reference map by orthology, which does not show that the pathway is active here.
Only part of this genome's gene assignments is listed here.

Reaction sequence 1 (genes listed for only part of it)
(1) L-Glutamate => L-Glutamyl-tRNA(Glu). tRNA(Glu) + L-Glutamate + ATP <=> L-Glutamyl-tRNA(Glu) + Diphosphate + AMP (R05578, EC 6.1.1.17). Catalysed by glutamyl-tRNA synthetase: gltX (ACN9ML_24505).
(2) L-Glutamyl-tRNA(Glu) => (S)-4-Amino-5-oxopentanoate. L-Glutamyl-tRNA(Glu) + NADPH + H+ <=> (S)-4-Amino-5-oxopentanoate + tRNA(Glu) + NADP+ (R04109, EC 1.2.1.70). Catalysed by glutamyl-tRNA reductase: hemA (ACN9ML_14755).
(3) (S)-4-Amino-5-oxopentanoate => 5-Aminolevulinate. Reaction R02272.
(4) 5-Aminolevulinate => Porphobilinogen. 2 5-Aminolevulinate <=> Porphobilinogen + 2 H2O (R00036, EC 4.2.1.24). Catalysed by porphobilinogen synthase: hemB (ACN9ML_21265).
(5) Porphobilinogen => Hydroxymethylbilane. 4 Porphobilinogen + H2O <=> Hydroxymethylbilane + 4 Ammonia (R00084, EC 2.5.1.61). Catalysed by hydroxymethylbilane synthase: hemC (ACN9ML_19280).
(6) Hydroxymethylbilane => Uroporphyrinogen III. Reaction R03165.
(7) Uroporphyrinogen III => Coproporphyrinogen III. Uroporphyrinogen III <=> Coproporphyrinogen III + 4 CO2 (R03197, EC 4.1.1.37). Catalysed by uroporphyrinogen decarboxylase: hemE (ACN9ML_20110).
(8) Coproporphyrinogen III => Protoporphyrinogen IX. Coproporphyrinogen III + Oxygen <=> Protoporphyrinogen IX + 2 CO2 + 2 H2O (R03220, EC 1.3.3.3). Catalysed by coproporphyrinogen III oxidase: hemF (ACN9ML_14140). Alternatively: Coproporphyrinogen III + 2 S-Adenosyl-L-methionine <=> Protoporphyrinogen IX + 2 CO2 + 2 L-Methionine + 2 5'-Deoxyadenosine (R06895, EC 1.3.98.3). Catalysed by oxygen-independent coproporphyrinogen III oxidase: hemN (ACN9ML_29845).
(9) Protoporphyrinogen IX => Protoporphyrin. Protoporphyrinogen IX + 3 Acceptor <=> Protoporphyrin + 3 Reduced acceptor (R12605, EC 1.3.99.-). Catalysed by protoporphyrinogen IX oxidase: ACN9ML_21735.
(10) Protoporphyrin => Heme. Protoporphyrin + Fe2+ <=> Heme + 2 H+ (R00310, EC 4.98.1.1). Catalysed by protoporphyrin/coproporphyrin ferrochelatase: hemH (ACN9ML_25260).

Reaction sequence 2
(1) Octanoyl-[acp] => [Lipoyl-carrier protein E2]-N6-octanoyl-L-lysine. Octanoyl-[acp] + Lipoyl-carrier protein E2 <=> [Lipoyl-carrier protein E2]-N6-octanoyl-L-lysine + Acyl-carrier protein (R12427, EC 2.3.1.181). Catalysed by lipoyl(octanoyl) transferase: lipB (ACN9ML_21555).
(2) [Lipoyl-carrier protein E2]-N6-octanoyl-L-lysine => Enzyme N6-(dihydrolipoyl)lysine. [Lipoyl-carrier protein E2]-N6-octanoyl-L-lysine + [Fe-S] cluster scaffold protein carrying a [4Fe-4S]2+ cluster + 2 S-Adenosyl-L-methionine + 2 Reduced [2Fe-2S] ferredoxin + 8 H+ <=> Enzyme N6-(dihydrolipoyl)lysine + [Fe-S] cluster scaffold protein + 2 Hydrogen sulfide + 4 Fe2+ + 2 L-Methionine + 2 5'-Deoxyadenosine + 2 Oxidized [2Fe-2S] ferredoxin (R12423, EC 2.8.1.8). Catalysed by lipoyl synthase: lipA (ACN9ML_18925).
(3) From the substrate of step 1: Octanoyl-[acp] => [Glycine cleavage system H]-N6-octanoyl-L-lysine. Octanoyl-[acp] + Glycine cleavage system H <=> [Glycine cleavage system H]-N6-octanoyl-L-lysine + Acyl-carrier protein (R12428, EC 2.3.1.181). Catalysed by lipoyl(octanoyl) transferase: lipB.
(4) [Glycine cleavage system H]-N6-octanoyl-L-lysine => Dihydrolipoylprotein. [Glycine cleavage system H]-N6-octanoyl-L-lysine + [Fe-S] cluster scaffold protein carrying a [4Fe-4S]2+ cluster + 2 S-Adenosyl-L-methionine + 2 Reduced [2Fe-2S] ferredoxin + 8 H+ <=> Dihydrolipoylprotein + [Fe-S] cluster scaffold protein + 2 Hydrogen sulfide + 4 Fe2+ + 2 L-Methionine + 2 5'-Deoxyadenosine + 2 Oxidized [2Fe-2S] ferredoxin (R12424, EC 2.8.1.8). Catalysed by lipoyl synthase: lipA.

Reaction sequence 3 (genes listed for only part of it)
(1) Pimeloyl-[acyl-carrier protein] => 8-Amino-7-oxononanoate. Reaction R10124.
(2) New starting compound: Pimeloyl-CoA => 8-Amino-7-oxononanoate. Reaction R03210.
(3) 8-Amino-7-oxononanoate => 7,8-Diaminononanoate. S-Adenosyl-L-methionine + 8-Amino-7-oxononanoate <=> S-Adenosyl-4-methylthio-2-oxobutanoate + 7,8-Diaminononanoate (R03231, EC 2.6.1.62). Catalysed by adenosylmethionine---8-amino-7-oxononanoate aminotransferase: bioA (ACN9ML_10310).
(4) 7,8-Diaminononanoate => Dethiobiotin. ATP + 7,8-Diaminononanoate + CO2 <=> ADP + Orthophosphate + Dethiobiotin (R03182, EC 6.3.3.3). Catalysed by dethiobiotin synthetase: bioD (ACN9ML_10305).
(5) Dethiobiotin => Biotin. Dethiobiotin + Sulfur donor + 2 S-Adenosyl-L-methionine + 2 e- + 2 H+ <=> Biotin + 2 L-Methionine + 2 5'-Deoxyadenosine (R01078, EC 2.8.1.6). Catalysed by biotin synthase: bioB (ACN9ML_24620).

Reaction sequence 4 (genes listed for only part of it)
(1) L-Aspartate => Iminoaspartate. Reaction R00481 or R07410 or R07407.
(2) Iminoaspartate => Quinolinate. Quinolinate + 2 H2O + Orthophosphate <=> Iminoaspartate + Glycerone phosphate (R04292, EC 2.5.1.72). Catalysed by quinolinate synthase: nadA (ACN9ML_26820).
(3) Quinolinate => Nicotinate D-ribonucleotide. Nicotinate D-ribonucleotide + Diphosphate + CO2 <=> Quinolinate + 5-Phospho-alpha-D-ribose 1-diphosphate (R03348, EC 2.4.2.19). Catalysed by nicotinate-nucleotide pyrophosphorylase (carboxylating): nadC (ACN9ML_22405).
(4) Nicotinate D-ribonucleotide => Deamino-NAD+. ATP + Nicotinate D-ribonucleotide <=> Diphosphate + Deamino-NAD+ (R03005, EC 2.7.7.18). Catalysed by nicotinate-nucleotide adenylyltransferase: nadD (ACN9ML_22145).
(5) Deamino-NAD+ => NAD+. ATP + Deamino-NAD+ + L-Glutamine + H2O <=> AMP + Diphosphate + NAD+ + L-Glutamate (R00257, EC 6.3.5.1). Catalysed by NAD+ synthase (glutamine-hydrolysing): nadE (ACN9ML_16520).

Reaction sequence 5 (genes listed for only part of it)
(1) UMP <=> UDP. ATP + UMP <=> ADP + UDP (R00158, EC 2.7.4.22). Catalysed by uridylate kinase: pyrH (ACN9ML_17315).
(2) UDP <=> UTP. Reaction R00156.
(3) UTP => CTP. ATP + UTP + Ammonia <=> ADP + Orthophosphate + CTP (R00571, EC 6.3.4.2). Catalysed by CTP synthase: ACN9ML_06940. Alternatively: ATP + UTP + L-Glutamine + H2O <=> ADP + Orthophosphate + CTP + L-Glutamate (R00573, EC 6.3.4.2). Catalysed by CTP synthase: ACN9ML_06940.
(4) CTP <=> CDP. Reaction R00570.

Reaction sequence 6 (genes listed for only part of it)
(1) L-Valine <=> 3-Methyl-2-oxobutanoic acid. Reaction R01214.
(2) 3-Methyl-2-oxobutanoic acid => 2-Dehydropantoate. 5,10-Methylenetetrahydrofolate + 3-Methyl-2-oxobutanoic acid + H2O <=> Tetrahydrofolate + 2-Dehydropantoate (R01226, EC 2.1.2.11). Catalysed by 3-methyl-2-oxobutanoate hydroxymethyltransferase: panB (ACN9ML_21850).
(3) 2-Dehydropantoate => (R)-Pantoate. Reaction R02472.
(4) New starting compound: L-Aspartate => beta-Alanine. L-Aspartate <=> beta-Alanine + CO2 (R00489, EC 4.1.1.11). Catalysed by aspartate 1-decarboxylase: panD (ACN9ML_25920).
(5) (R)-Pantoate + beta-Alanine => Pantothenate. ATP + (R)-Pantoate + beta-Alanine <=> AMP + Diphosphate + Pantothenate (R02473, EC 6.3.2.1). Catalysed by pantoate--beta-alanine ligase: panC (ACN9ML_25930).

Reaction sequence 7 (genes listed for only part of it)
(1) Glycine + NAD+ => ADP-5-ethyl-4-methylthiazole-2-carboxylate. Reaction R12026.
(2) ADP-5-ethyl-4-methylthiazole-2-carboxylate => 2-(2-Carboxy-4-methylthiazol-5-yl)ethyl phosphate. Reaction R10711.
(3) New starting compound: Aminoimidazole ribotide => 4-Amino-2-methyl-5-(phosphooxymethyl)pyrimidine. Aminoimidazole ribotide + S-Adenosyl-L-methionine <=> 4-Amino-2-methyl-5-(phosphooxymethyl)pyrimidine + 5'-Deoxyadenosine + L-Methionine + Formate + CO (R03472, EC 4.1.99.17). Catalysed by phosphomethylpyrimidine synthase: thiC (ACN9ML_14590).
(4) 4-Amino-2-methyl-5-(phosphooxymethyl)pyrimidine => 4-Amino-5-hydroxymethyl-2-methylpyrimidine diphosphate. Reaction R04509.
(5) 4-Amino-5-hydroxymethyl-2-methylpyrimidine diphosphate + 2-(2-Carboxy-4-methylthiazol-5-yl)ethyl phosphate => Thiamin monophosphate. 4-Amino-5-hydroxymethyl-2-methylpyrimidine diphosphate + 2-(2-Carboxy-4-methylthiazol-5-yl)ethyl phosphate <=> Thiamin monophosphate + Diphosphate + CO2 (R10712, EC 2.5.1.3). Catalysed by thiamine-phosphate pyrophosphorylase: thiE (ACN9ML_27315).
(6) Thiamin monophosphate => Thiamin diphosphate. ATP + Thiamin monophosphate <=> ADP + Thiamin diphosphate (R00617, EC 2.7.4.16). Catalysed by thiamine-monophosphate kinase: thiL (ACN9ML_20800).

Further reactions
* Uroporphyrinogen III => Precorrin 2. 2 S-Adenosyl-L-methionine + Uroporphyrinogen III <=> 2 S-Adenosyl-L-homocysteine + Precorrin 2 (R03194, EC 2.1.1.107). Catalysed by uroporphyrin-III C-methyltransferase: cobA (ACN9ML_12550), cobA (ACN9ML_15430).
* Isochorismate => 2-Succinyl-5-enolpyruvyl-6-hydroxy-3-cyclohexene-1-carboxylate. Isochorismate + 2-Oxoglutarate <=> 2-Succinyl-5-enolpyruvyl-6-hydroxy-3-cyclohexene-1-carboxylate + CO2 (R08165, EC 2.2.1.9). Catalysed by 2-succinyl-5-enolpyruvyl-6-hydroxy-3-cyclohexene-1-carboxylate synthase: menD (ACN9ML_06420).
* 2-Succinylbenzoyl-CoA => 1,4-Dihydroxy-2-naphthoyl-CoA. 2-Succinylbenzoyl-CoA <=> 1,4-Dihydroxy-2-naphthoyl-CoA + H2O (R07263, EC 4.1.3.36). Catalysed by naphthoate synthase: menB (ACN9ML_07300).
* Malonyl-[acp] methyl ester => 3-Ketoglutaryl-[acp] methyl ester. Malonyl-[acp] methyl ester + Malonyl-[acyl-carrier protein] <=> 3-Ketoglutaryl-[acp] methyl ester + CO2 + Acyl-carrier protein (R10115, EC 2.3.1.179, 2.3.1.41). Catalysed by 3-oxoacyl-[acyl-carrier-protein] synthase I: ACN9ML_31825; 3-oxoacyl-[acyl-carrier-protein] synthase II: fabF (ACN9ML_16645), fabF (ACN9ML_22565).
* Glutaryl-[acp] methyl ester => 3-Ketopimeloyl-[acp] methyl ester. Glutaryl-[acp] methyl ester + Malonyl-[acyl-carrier protein] <=> 3-Ketopimeloyl-[acp] methyl ester + CO2 + Acyl-carrier protein (R10119, EC 2.3.1.179, 2.3.1.41). Catalysed by 3-oxoacyl-[acyl-carrier-protein] synthase I: ACN9ML_31825; 3-oxoacyl-[acyl-carrier-protein] synthase II: fabF.
* 2,5-Diamino-6-(5-phospho-D-ribosylamino)pyrimidin-4(3H)-one => 5-Amino-6-(5'-phosphoribosylamino)uracil. 2,5-Diamino-6-(5-phospho-D-ribosylamino)pyrimidin-4(3H)-one + H2O <=> 5-Amino-6-(5'-phosphoribosylamino)uracil + Ammonia (R03459, EC 3.5.4.26). Catalysed by diaminohydroxyphosphoribosylaminopyrimidine deaminase / 5-amino-6-(5-phosphoribosylamino)uracil reductase: ribD (ACN9ML_24755).
* 5-Amino-6-(5'-phosphoribosylamino)uracil => 5-Amino-6-(5'-phospho-D-ribitylamino)uracil. 5-Amino-6-(5'-phospho-D-ribitylamino)uracil + NADP+ <=> 5-Amino-6-(5'-phosphoribosylamino)uracil + NADPH + H+ (R03458, EC 1.1.1.193). Catalysed by diaminohydroxyphosphoribosylaminopyrimidine deaminase / 5-amino-6-(5-phosphoribosylamino)uracil reductase: ribD.
* 5-Amino-6-(1-D-ribitylamino)uracil + L-3,4-Dihydroxybutan-2-one 4-phosphate => 6,7-Dimethyl-8-(D-ribityl)lumazine. 5-Amino-6-(1-D-ribitylamino)uracil + L-3,4-Dihydroxybutan-2-one 4-phosphate <=> 6,7-Dimethyl-8-(D-ribityl)lumazine + 2 H2O + Orthophosphate (R04457, EC 2.5.1.78). Catalysed by 6,7-dimethyl-8-ribityllumazine synthase: ribH (ACN9ML_22095).
* L-Tyrosine => Iminoglycine. L-Tyrosine + S-Adenosyl-L-methionine + Reduced acceptor <=> Iminoglycine + 4-Cresol + 5'-Deoxyadenosine + L-Methionine + Acceptor (R10246, EC 4.1.99.19). Catalysed by 2-iminoacetate synthase: thiH (ACN9ML_14605).
* Dimethylbenzimidazole => N1-(5-Phospho-alpha-D-ribosyl)-5,6-dimethylbenzimidazole. Nicotinate D-ribonucleotide + Dimethylbenzimidazole <=> Nicotinate + N1-(5-Phospho-alpha-D-ribosyl)-5,6-dimethylbenzimidazole + H+ (R04148, EC 2.4.2.21). Catalysed by nicotinate-nucleotide--dimethylbenzimidazole phosphoribosyltransferase: cobT (ACN9ML_30135).
* Coproporphyrin III => Fe-coproporphyrin III. Fe-coproporphyrin III + 2 H+ <=> Coproporphyrin III + Fe2+ (R11329, EC 4.99.1.9). Catalysed by protoporphyrin/coproporphyrin ferrochelatase: hemH.
* 7,8-Dihydroneopterin => 6-(Hydroxymethyl)-7,8-dihydropterin. 7,8-Dihydroneopterin <=> Glycolaldehyde + 6-(Hydroxymethyl)-7,8-dihydropterin (R03504, EC 4.1.2.25). Catalysed by 7,8-dihydroneopterin aldolase/epimerase/oxygenase: folB (ACN9ML_16785).
* 6-(Hydroxymethyl)-7,8-dihydropterin => Dihydropteroate. 6-(Hydroxymethyl)-7,8-dihydropterin + 4-Aminobenzoate <=> Dihydropteroate + H2O (R03066, EC 2.5.1.15). Catalysed by dihydropteroate synthase: folP (ACN9ML_02580).
* 6-Hydroxymethyl-7,8-dihydropterin diphosphate => Dihydropteroate. 6-Hydroxymethyl-7,8-dihydropterin diphosphate + 4-Aminobenzoate <=> Diphosphate + Dihydropteroate (R03067, EC 2.5.1.15). Catalysed by dihydropteroate synthase: folP.
* D-Glucose 1-phosphate => UDP-glucose. UTP + D-Glucose 1-phosphate <=> Diphosphate + UDP-glucose (R00289, EC 2.7.7.9). Catalysed by UTP--glucose-1-phosphate uridylyltransferase: galU (ACN9ML_26310).
* Pyridoxine phosphate => Pyridoxal phosphate. Pyridoxine phosphate + Oxygen <=> Hydrogen peroxide + Pyridoxal phosphate (R00278, EC 1.4.3.5). Catalysed by pyridoxamine 5'-phosphate oxidase: pdxH (ACN9ML_04245).
* Pantetheine 4'-phosphate => Dephospho-CoA. ATP + Pantetheine 4'-phosphate <=> Diphosphate + Dephospho-CoA (R03035, EC 2.7.7.3). Catalysed by pantetheine-phosphate adenylyltransferase: coaD (ACN9ML_02645).
* L-Glutamine => Carbamoyl phosphate. 2 ATP + L-Glutamine + HCO3- + H2O <=> 2 ADP + Orthophosphate + L-Glutamate + Carbamoyl phosphate (R00575, EC 6.3.5.5). Catalysed by carbamoyl-phosphate synthase large subunit: carB (ACN9ML_14675); carbamoyl-phosphate synthase small subunit: carA (ACN9ML_25015).
* Orotate + 5-Phospho-alpha-D-ribose 1-diphosphate => Orotidine 5'-phosphate. Orotidine 5'-phosphate + Diphosphate <=> Orotate + 5-Phospho-alpha-D-ribose 1-diphosphate (R01870, EC 2.4.2.10). Catalysed by orotate phosphoribosyltransferase: pyrE (ACN9ML_02660).
* Orotidine 5'-phosphate => UMP. Orotidine 5'-phosphate <=> UMP + CO2 (R00965, EC 4.1.1.23). Catalysed by orotidine-5'-phosphate decarboxylase: pyrF (ACN9ML_17170).
* GTP => (8S)-3',8-Cyclo-7,8-dihydroguanosine 5'-triphosphate. GTP + S-Adenosyl-L-methionine + Reduced acceptor <=> (8S)-3',8-Cyclo-7,8-dihydroguanosine 5'-triphosphate + 5'-Deoxyadenosine + L-Methionine + Acceptor (R09394, EC 4.1.99.22). Catalysed by GTP 3',8-cyclase: moaA (ACN9ML_17855).
* 8-Amino-7-(carboxyamino)nonanoate => Dethiobiotin. 8-Amino-7-(carboxyamino)nonanoate + ATP <=> Dethiobiotin + ADP + Orthophosphate (R12934, EC 6.3.3.3). Catalysed by dethiobiotin synthetase: bioD.
* N6-(1,2-Dicarboxyethyl)-AMP => AMP. N6-(1,2-Dicarboxyethyl)-AMP <=> Fumarate + AMP (R01083, EC 4.3.2.2). Catalysed by adenylosuccinate lyase: purB (ACN9ML_20700).
* Tetrahydrofolate => 5,10-Methylenetetrahydrofolate. 5,10-Methylenetetrahydrofolate + Glycine + H2O <=> Tetrahydrofolate + L-Serine (R00945, EC 2.1.2.1). Catalysed by glycine hydroxymethyltransferase: glyA (ACN9ML_22085).
* Heme => Heme O. Heme + H2O + trans,trans-Farnesyl diphosphate <=> Heme O + Diphosphate (R07411, EC 2.5.1.141). Catalysed by heme o synthase: cyoE (ACN9ML_20355).
* GTP => 7,8-Dihydroneopterin 3'-triphosphate. GTP + H2O <=> 7,8-Dihydroneopterin 3'-triphosphate + Formate (R00424, EC 3.5.4.16). Catalysed by GTP cyclohydrolase IA: folE (ACN9ML_03870).
* 6-Pyruvoyltetrahydropterin => L-threo-Tetrahydrobiopterin. L-threo-Tetrahydrobiopterin + 2 NADP+ <=> 6-Pyruvoyltetrahydropterin + 2 NADPH + 2 H+ (R09990, EC 1.1.1.325). Catalysed by sepiapterin reductase: ACN9ML_22795.
* 4-Methyl-5-(2-phosphooxyethyl)thiazole + 4-Amino-5-hydroxymethyl-2-methylpyrimidine diphosphate => Thiamin monophosphate. 4-Amino-5-hydroxymethyl-2-methylpyrimidine diphosphate + 4-Methyl-5-(2-phosphooxyethyl)thiazole <=> Diphosphate + Thiamin monophosphate (R03223, EC 2.5.1.3). Catalysed by thiamine-phosphate pyrophosphorylase: thiE.
* 5-(2-Hydroxyethyl)-4-methylthiazole => 4-Methyl-5-(2-phosphooxyethyl)thiazole. ATP + 5-(2-Hydroxyethyl)-4-methylthiazole <=> ADP + 4-Methyl-5-(2-phosphooxyethyl)thiazole (R04448, EC 2.7.1.50). Catalysed by hydroxyethylthiazole kinase: thiM (ACN9ML_27310).
* Enzyme N6-(dihydrolipoyl)lysine <=> Enzyme N6-(lipoyl)lysine. Enzyme N6-(dihydrolipoyl)lysine + NAD+ <=> Enzyme N6-(lipoyl)lysine + NADH + H+ (R07618, EC 1.8.1.4). Catalysed by dihydrolipoyl dehydrogenase: lpdA (ACN9ML_22950).
* L-Methionine => S-Adenosyl-L-methionine. Orthophosphate + Diphosphate + S-Adenosyl-L-methionine <=> ATP + L-Methionine + H2O (R00177, EC 2.5.1.6). Catalysed by S-adenosylmethionine synthetase: metK (ACN9ML_18930).

Other genes on the map
* folK (ACN9ML_20835): 2-amino-4-hydroxy-6-hydroxymethyldihydropteridine diphosphokinase [K00950; EC 2.7.6.3]

Name of this pathway: Biosynthesis of cofactors - Dyadobacter endophyticus
KEGG pathway dend01240
Class: Pathway map

Modules complete in this genome
* Adenine ribonucleotide biosynthesis, IMP => ADP,ATP (M00049)
* Coenzyme A biosynthesis, pantothenate => CoA (M00120)
* Heme biosynthesis, plants and bacteria, glutamate => heme (M00121)
* Cobalamin biosynthesis, cobyrinate a,c-diamide => cobalamin (M00122)
* Biotin biosynthesis, pimeloyl-ACP/CoA => biotin (M00123)
* Lipoic acid biosynthesis, plants and bacteria, octanoyl-ACP => dihydrolipoyl-E2/H (M00881)
